One subsystem of SRR9220158.asm1 (Gibbons-Lab/2021_microbiome_course_data), a genome-scale metabolic model of an organism or community that the file does not name: 19 reactions and 40 genes.
The model file names no subsystems; reactions are grouped by the subsystem or pathway that their identifiers have in BiGG, VMH, KEGG or MetaCyc, so a group may be only a fragment of its pathway.

1. Oxoglutarate dehydrogenase (dihydrolipoamide S-succinyltransferase), EC 2.3.1.61
   CoA + S Succinyldihydrolipoamide -> Dihydrolipoamide + Succinyl-CoA  (cytosol)
   Genes: k141_65_82
   MetaNetX MNXR95656

2. Succinyl-CoA synthetase (ADP-forming), EC 6.2.1.5
   ATP + CoA + Succinate <-> ADP + Phosphate + Succinyl-CoA  (cytosol)
   Genes: k141_114_64 or k141_65_80 or (k141_65_80 and k141_65_81)
   Rhea 17661, 17662; KEGG R00405; MetaNetX MNXR104635

3. FRD, EC 1.3.5.1
   FADH2 + Fumarate -> FAD + Succinate  (cytosol)
   Genes: (k141_65_84 and k141_65_85) or (k141_181_144 and k141_181_146 and k141_181_147)
   Rhea 30343, 30344; KEGG R00408; MetaNetX MNXR99636

4. Fumarate reductase, EC 1.3.99.1
   2-Demethylmenaquinol 8 + Fumarate -> 2-Demethylmenaquinone 8 + Succinate  (cytosol)
   Genes: k141_65_85 or (k141_65_84 and k141_65_85) or (k141_181_144 and k141_181_145 and k141_181_146 and k141_181_147) or (k141_65_84 and k141_65_85 and k141_65_86 and k141_65_87)
   MetaNetX MNXR99639

5. Fumarase, EC 4.2.1.2
   Fumarate + H2O <-> L-Malate  (cytosol)
   Genes: k141_137_51 or k141_137_52 or k141_17_1 or k141_181_113 or k141_208_1 or (k141_137_51 and k141_181_113)
   Rhea 12460, 12461; KEGG R01082; MetaNetX MNXR99705

6. Malate dehydrogenase, EC 1.1.1.299, 1.1.1.37
   L-Malate + NAD+ <-> H+ + NADH + Oxaloacetate  (cytosol)
   Genes: k141_137_213 or k141_159_30
   Rhea 21432, 21433; KEGG R00342; MetaNetX MNXR101439

7. Citrate synthase, EC 2.3.3.1, 2.3.3.16, 2.3.3.3
   Acetyl-CoA + H2O + Oxaloacetate -> Citrate + CoA + H+  (cytosol)
   Genes: k141_144_3 or k141_65_89 or k141_77_154
   Rhea 16845, 16846; KEGG R00351; MetaNetX MNXR96920

8. Aconitate hydratase, EC 4.2.1.3
   Citrate <-> Isocitrate  (cytosol)
   Genes: k141_196_123 or k141_78_125 or k141_78_126 or k141_78_83
   Rhea 10336, 10337; KEGG R01324; MetaNetX MNXR95384

9. Aconitase (half-reaction B, Isocitrate hydro-lyase), EC 4.2.1.3
   Cis-Aconitate + H2O <-> Isocitrate  (cytosol)
   Genes: k141_196_123 or k141_65_35 or k141_78_126 or k141_78_83
   Rhea 22144, 22145; KEGG R01900; MetaNetX MNXR95387

10. Isocitrate dehydrogenase (NADP), EC 1.1.1.42
   Isocitrate + NADP+ <-> 2-Oxoglutarate + CO2 + NADPH  (cytosol)
   Genes: k141_216_14
   Rhea 19629, 19630; KEGG R00267; MetaNetX MNXR100781

11. 2-Oxogluterate dehydrogenase, EC 1.2.1.52, 1.2.4.2, 1.8.1.4, 2.3.1.61
   2-Oxoglutarate + CoA + NAD+ -> CO2 + NADH + Succinyl-CoA  (cytosol)
   Genes: (k141_65_82 and k141_65_83) or (k141_77_184 and k141_78_85) or (k141_65_82 and k141_65_83 and k141_77_184) or (k141_65_82 and k141_65_83 and k141_78_85)
   Rhea 27786, 27787; KEGG R08549; MetaNetX MNXR95655

12. MNXR84838
   2-Oxoglutarate + CoA + 2 Oxidized ferredoxin -> CO2 + 2 Reduced ferredoxin + H+ + Succinyl-CoA  (cytosol)
   Genes: k141_65_83

13. 2 oxoglutarate decarboxylase, EC 4.1.1.71
   2-Oxoglutarate + H+ -> CO2 + Succinic semialdehyde  (cytosol)
   Genes: k141_147_152 or k141_147_60 or k141_65_83
   Rhea 10524, 10525; KEGG R00272; MetaNetX MNXR102243

14. Aconitase (half-reaction A, Citrate hydro-lyase), EC 4.2.1.3
   Citrate <-> Cis-Aconitate + H2O  (cytosol)
   Genes: k141_196_123 or k141_65_35 or k141_78_126 or k141_78_83
   Rhea 10228, 10229; KEGG R01325; MetaNetX MNXR95386

15. Citrate lyase, EC 4.1.3.6
   Citrate -> Acetate + Oxaloacetate  (cytosol)
   Genes: (k141_65_173 and k141_65_174) or (k141_65_172 and k141_65_173 and k141_65_174) or (k141_65_172 and k141_65_173 and k141_65_174 and k141_65_175)
   Rhea 10760, 10761; KEGG R00362; MetaNetX MNXR96731

16. Malate dehydrogenase (ubiquinone 8 as acceptor)
   L-Malate + Ubiquinone-8 -> Oxaloacetate + Ubiquinol-8  (cytosol)
   Genes: k141_144_41
   Rhea 29083, 29084; MetaNetX MNXR101440

17. Malate dehydrogenase (menaquinone 8 as acceptor)
   L-Malate + Menaquinone 8 -> Menaquinol 8 + Oxaloacetate  (cytosol)
   Genes: k141_144_41
   Rhea 29087, 29088; MetaNetX MNXR101441

18. Fumarate reductase
   Fumarate + Menaquinol 8 -> Menaquinone 8 + Succinate  (cytosol)
   Genes: k141_65_85 or (k141_65_84 and k141_65_85) or (k141_181_144 and k141_181_145 and k141_181_146 and k141_181_147) or (k141_65_84 and k141_65_85 and k141_65_86 and k141_65_87)
   Rhea 29215, 29216; MetaNetX MNXR99637

19. Succinate dehydrogenase, EC 1.3.5.1
   FADH2 + Fumarate -> FAD + Succinate  (cytosol)
   Genes: k141_208_40 or k141_64_48 or (k141_65_84 and k141_65_85) or (k141_181_144 and k141_181_146 and k141_181_147) or (k141_65_84 and k141_65_85 and k141_65_86 and k141_65_87)
   Rhea 30343, 30344; KEGG R00408; MetaNetX MNXR99636

Genes: k141_196_123, k141_78_125, k141_78_126, k141_78_83, k141_65_35, k141_65_82, k141_65_83, k141_77_184, k141_78_85, k141_65_173, k141_65_174, k141_65_172, k141_65_175, k141_144_3, k141_65_89, k141_77_154, k141_65_84, k141_65_85, k141_181_144, k141_181_146, k141_181_147, k141_181_145, k141_65_86, k141_65_87, k141_137_51, k141_137_52, k141_17_1, k141_181_113, k141_208_1, k141_216_14, k141_137_213, k141_159_30, k141_144_41, k141_147_152, k141_147_60, k141_208_40, k141_64_48, k141_114_64, k141_65_80, k141_65_81

Subsystem: Citric Acid Cycle